Metabolic pathways - Cucumis melo (muskmelon) (part 12 of 13)
KEGG pathway cmo01100
Organism: Cucumis melo (muskmelon) (Eukaryotes > Plants > Eudicots > Cucumber family)
Genes are placed on KEGG's reference pathway by orthology. The organism may not use every step.

Further reactions:
Glutathione <=> R-S-Glutathione. RX + Glutathione <=> Halide + R-S-Glutathione (R03522, EC 2.5.1.18). Catalysed by glutathione S-transferase: 103483383, 103483384, 103483520, 103483522, 103483523, 103483524, 103483525, 103483526, 103486434, 103486435, 103486436, 103486437, 103488378, 103488732, 103489113, 103490729, 103490737, 103490744, 103490752, 103490764, 103490822, 103490830, 103492839, 103492840, 103492841, 103492895, 103492981, 103492982, 103492983, 103492985, 103492986, 103493155, 103494160, 103499302, 103501370, 103504196, 103504237, 107990281, 127144277; glutathione dehydrogenase/transferase: 103496793, 103500187.
R-S-Glutathione <=> R-S-Cysteinylglycine. R-S-Glutathione + H2O <=> R-S-Cysteinylglycine + L-Glutamate (R03916, EC 2.3.2.2). Catalysed by gamma-glutamyltranspeptidase / glutathione hydrolase / leukotriene-C4 hydrolase: 103485006, 103498319.
R-S-Cysteinylglycine <=> S-Substituted L-cysteine. R-S-Cysteinylglycine + H2O <=> S-Substituted L-cysteine + Glycine (R04951, EC 3.4.11.1, 3.4.11.2). Catalysed by leucyl aminopeptidase: 103493738, 103493753; aminopeptidase N: 103482761.
Glutathione disulfide <=> Glutathione. 2 Glutathione + NADP+ <=> Glutathione disulfide + NADPH + H+ (R00115, EC 1.8.1.7). Catalysed by glutathione reductase (NADPH): 103483491, 103492622.
Glutathione disulfide <=> Glutathione. Hydrogen peroxide + 2 Glutathione <=> Glutathione disulfide + 2 H2O (R00274, EC 1.11.1.9). Catalysed by glutathione peroxidase: 103482738, 103482739, 103493737, 103494550.
Glutathione disulfide <=> Glutathione. 2 Glutathione + ROOH <=> Glutathione disulfide + H2O + ROH (R12578, EC 1.11.1.27). Catalysed by peroxiredoxin 6: 103483915.
Paragloboside <=> IV4Gala-nLc4-Cer. UDP-D-galactose + Paragloboside <=> UDP + IV4Gala-nLc4-Cer (R11375, EC 2.4.1.228). Catalysed by lactosylceramide 4-alpha-galactosyltransferase: 103486194, 103486309.
Dolichyl diphosphate <=> Dolichyl phosphate. Dolichyl diphosphate + H2O <=> Dolichyl phosphate + Orthophosphate (R01004, EC 3.6.1.43). Catalysed by dolichyldiphosphatase: 103491586.
Peptide <=> L-Proline. Peptide + H2O <=> L-Proline + Peptide (R00135, EC 3.4.11.5). Catalysed by proline iminopeptidase: 103494844.
Pyridoxal <=> Pyridoxal phosphate. Pyridoxal phosphate + H2O <=> Pyridoxal + Orthophosphate (R00173, EC 3.1.3.74). Catalysed by pyridoxal phosphate phosphatase PHOSPHO2: 103492305, 103500739, 103500740.
P1,P3-Bis(5'-adenosyl) triphosphate <=> ADP. P1,P3-Bis(5'-adenosyl) triphosphate + H2O <=> ADP + AMP (R00187, EC 3.6.1.29). Catalysed by bis(5'-adenosyl)-triphosphatase: 103490697, 103490973.
L-Asparagine <=> L-Aspartate. L-Asparagine + H2O <=> L-Aspartate + Ammonia (R00485, EC 3.5.1.1). Catalysed by L-asparaginase / beta-aspartyl-peptidase: 103492179, 103493576.
Formamide <=> Ammonia. Formamide + H2O <=> Formate + Ammonia (R00524, EC 3.5.1.49). Catalysed by formamidase: 103484841.
L-Asparagine <=> L-Aspartate. ATP + L-Aspartate + L-Glutamine + H2O <=> AMP + Diphosphate + L-Asparagine + L-Glutamate (R00578, EC 6.3.5.4). Catalysed by asparagine synthase (glutamine-hydrolysing): 103484971, 103488522, 103502918.
ITP <=> IDP. ITP + H2O <=> IDP + Orthophosphate (R00719, EC 3.6.1.5). Catalysed by apyrase: 103485786; apyrase: 103485970.
IDP <=> IMP. IDP + H2O <=> IMP + Orthophosphate (R00961, EC 3.6.1.5). Catalysed by apyrase: 103485786; apyrase: 103485970.
ITP <=> IMP. ITP + H2O <=> IMP + Diphosphate (R00720, EC 3.6.1.66). Catalysed by XTP/dITP diphosphohydrolase: 103483508.
ITP <=> IDP. ATP + IDP <=> ADP + ITP (R00722, EC 2.7.4.6). Catalysed by nucleoside-diphosphate kinase: 103483100, 103484201, 103493101.
Ethanol <=> Acetaldehyde. Ethanol + NADP+ <=> Acetaldehyde + NADPH + H+ (R00746, EC 1.1.1.2). Catalysed by alcohol dehydrogenase (NADP+): 103486249, 103490497, 103490503, 103490511, 103490519.
Ethanol <=> Acetaldehyde. Ethanol + NAD+ <=> Acetaldehyde + NADH + H+ (R00754, EC 1.1.1.1). Catalysed by alcohol dehydrogenase: 103482770, 103482867; S-(hydroxymethyl)glutathione dehydrogenase / alcohol dehydrogenase: 103488078, 103498931, 103502638, 103502639, 103502640; alcohol dehydrogenase class-P: ADH1, 103503178, 127149854.
2-(alpha-Hydroxyethyl)thiamine diphosphate <=> Acetaldehyde. Acetaldehyde + Thiamin diphosphate <=> 2-(alpha-Hydroxyethyl)thiamine diphosphate (R00755, EC 4.1.1.1). Catalysed by pyruvate decarboxylase: PDC2 (103484463), PDC1 (103486270), 103497061, 103502148, 103502191.
Sucrose 6'-phosphate <=> UDP-glucose. UDP-glucose + D-Fructose 6-phosphate <=> UDP + Sucrose 6'-phosphate (R00766, EC 2.4.1.14). Catalysed by sucrose-phosphate synthase: 103485403, 103487408, 103496894.
D-Sorbitol <=> D-Fructose. D-Sorbitol + NAD+ <=> D-Fructose + NADH + H+ (R00875, EC 1.1.1.14). Catalysed by L-iditol 2-dehydrogenase: 103484037, 103484213.
Dolichyl phosphate D-mannose <=> GDP-mannose + Dolichyl phosphate. GDP-mannose + Dolichyl phosphate <=> GDP + Dolichyl phosphate D-mannose (R01009, EC 2.4.1.83). Catalysed by dolichol-phosphate mannosyltransferase: 103493807; dolichol phosphate-mannose biosynthesis regulatory protein: 103490758.
D-Ribose <=> D-Ribose 5-phosphate. ATP + D-Ribose <=> ADP + D-Ribose 5-phosphate (R01051, EC 2.7.1.15). Catalysed by ribokinase: 103492959.
ADP-ribose <=> D-Ribose 5-phosphate. ADP-ribose + H2O <=> AMP + D-Ribose 5-phosphate (R01054, EC 3.6.1.13, 3.6.1.53). Catalysed by manganese-dependent ADP-ribose/CDP-alcohol diphosphatase: 103483938; ADP-ribose/FAD diphosphatase: 103486759.
L-Asparagine <=> 3-Cyano-L-alanine. L-Asparagine <=> 3-Cyano-L-alanine + H2O (R01267, EC 3.5.5.4, 4.2.1.65). Catalysed by beta-cyano-L-alanine hydratase/nitrilase: 103501743.
Nicotinamide-beta-riboside <=> Nicotinamide. Nicotinamide-beta-riboside + H2O <=> Nicotinamide + D-Ribose (R01273, EC 3.2.2.3). Catalysed by uridine nucleosidase: 103496983, 103500890.
2-Oxosuccinamate <=> Oxaloacetate. 2-Oxosuccinamate + H2O <=> Oxaloacetate + Ammonia (R00348, EC 3.5.1.3). Catalysed by omega-amidase: 103493689.
Acyl-[acyl-carrier protein] <=> trans-2,3-Dehydroacyl-[acyl-carrier protein]. Acyl-[acyl-carrier protein] + NADP+ <=> trans-2,3-Dehydroacyl-[acyl-carrier protein] + NADPH + H+ (R01404, EC 1.3.1.10, 1.3.1.-). Catalysed by enoyl-[acyl-carrier protein] reductase I: 103491549, 103492498; mitochondrial enoyl-[acyl-carrier protein] reductase / trans-2-enoyl-CoA reductase: 103502939.
1,4-beta-D-Xylan <=> D-Xylose. D-Xylose + 1,4-beta-D-Xylan <=> 1,4-beta-D-Xylan + H2O (R01433, EC 3.2.1.37). Catalysed by xylan 1,4-beta-xylosidase: 103484383, 103495448.
D-Xylose <=> D-Xylulose (R01432, EC 5.3.1.5). Catalysed by xylose isomerase: 103493208.
alpha-D-Xylose 1-phosphate <=> UDP-D-xylose. UTP + alpha-D-Xylose 1-phosphate <=> Diphosphate + UDP-D-xylose (R01471, EC 2.7.7.64). Catalysed by UDP-sugar pyrophosphorylase: 103485690.
Deoxycytidine <=> dCMP. dCMP + H2O <=> Deoxycytidine + Orthophosphate (R01664, EC 3.1.3.5, 3.1.3.89). Catalysed by 5'/3'-nucleotidase: 103483713, 103490041; 5'-deoxynucleotidase: 103493441, 103496922.
Butanoic acid <=> Butanoyl-CoA. ATP + Butanoic acid + CoA <=> AMP + Diphosphate + Butanoyl-CoA (R01176, EC 6.2.1.2). Catalysed by acetate/butyrate---CoA ligase: 103483883.
Pyridoxal <=> Pyridoxine. Pyridoxine + NADP+ <=> Pyridoxal + NADPH + H+ (R01708, EC 1.1.1.65). Catalysed by pyridoxine 4-dehydrogenase: 103482991.
Pyridoxal <=> Pyridoxamine. Pyridoxamine + H2O + Oxygen <=> Pyridoxal + Ammonia + Hydrogen peroxide (R01710, EC 1.4.3.5). Catalysed by pyridoxamine 5'-phosphate oxidase: 103483173.
Pyridoxal <=> Pyridoxine. Pyridoxine + Oxygen <=> Pyridoxal + Hydrogen peroxide (R01711, EC 1.4.3.5). Catalysed by pyridoxamine 5'-phosphate oxidase: 103483173.
(R)-S-Lactoylglutathione <=> (R)-Lactate. (R)-S-Lactoylglutathione + H2O <=> Glutathione + (R)-Lactate (R01736, EC 3.1.2.6). Catalysed by hydroxyacylglutathione hydrolase: 103494619, 103496764.
ADP-ribose <=> alpha-D-Ribose 1-phosphate. ADP-ribose + H2O <=> alpha-D-Ribose 1-phosphate + AMP (R01885, EC 3.6.1.21). Catalysed by ADP-sugar diphosphatase: 103482685.
D-Glucosamine <=> D-Glucosamine 6-phosphate. ATP + D-Glucosamine <=> ADP + D-Glucosamine 6-phosphate (R01961, EC 2.7.1.1). Catalysed by hexokinase: 103484894, 103491488, 103492014, 103492265, 103498127, 103503879.
O-Acetyl-L-homoserine <=> L-Homocysteine. O-Acetyl-L-homoserine + Thiosulfate + Thioredoxin + H+ <=> L-Homocysteine + Sulfite + Thioredoxin disulfide + Acetate (R02026). Catalysed by cystathionine gamma-synthase: 103486979.
Imidazole-4-acetaldehyde <=> Imidazole-4-acetate. Imidazole-4-acetaldehyde + NAD+ + H2O <=> Imidazole-4-acetate + NADH + H+ (R04065, EC 1.2.1.3). Catalysed by aldehyde dehydrogenase (NAD+): 103487598, 103487599, 103491518, 103493917, 103494364, 103496058; aldehyde dehydrogenase family 7 member A1: 103500684.
5alpha-Pregnane-3,20-dione <=> Progesterone. 5alpha-Pregnane-3,20-dione + NADP+ <=> Progesterone + NADPH + H+ (R02208, EC 1.3.1.22). Catalysed by 3-oxo-5-alpha-steroid 4-dehydrogenase 3 / polyprenol reductase: 103488097.
Arachidonate <=> Phosphatidylcholine. Phosphatidylcholine + H2O <=> 1-Acyl-sn-glycero-3-phosphocholine + Arachidonate (R01317, EC 3.1.1.4). Catalysed by secretory phospholipase A2: 103494216; TAG lipase / steryl ester hydrolase / phospholipase A2 / LPA acyltransferase: 103497252.
Nicotinamide-beta-riboside <=> Nicotinamide D-ribonucleotide. Nicotinamide D-ribonucleotide + H2O <=> Nicotinamide-beta-riboside + Orthophosphate (R02323, EC 3.1.3.5, 3.1.3.-). Catalysed by 5'/3'-nucleotidase: 103483713, 103490041; pyrimidine and pyridine-specific 5'-nucleotidase: 103483024.
Nicotinamide D-ribonucleotide <=> NAD+. NAD+ + H2O <=> AMP + Nicotinamide D-ribonucleotide (R00103, EC 3.6.1.22, 3.6.1.9). Catalysed by ectonucleotide pyrophosphatase/phosphodiesterase family member 1/3: 103498466; NAD+ diphosphatase: 103497415, 103502742.
Nicotinamide D-ribonucleotide <=> NAD+. ATP + Nicotinamide D-ribonucleotide <=> Diphosphate + NAD+ (R00137, EC 2.7.7.1, 2.7.7.18). Catalysed by nicotinamide mononucleotide adenylyltransferase: 103491039.
Deoxycytidine <=> Deoxyuridine. Deoxycytidine + H2O <=> Deoxyuridine + Ammonia (R02485, EC 3.5.4.5). Catalysed by cytidine deaminase: 103492314.
Deoxyuridine <=> dUMP. ATP + Deoxyuridine <=> ADP + dUMP (R02099, EC 2.7.1.21). Catalysed by thymidine kinase: 103501719, 103502126.
Deoxyuridine <=> dUMP. dUMP + H2O <=> Deoxyuridine + Orthophosphate (R02102, EC 3.1.3.5, 3.1.3.89). Catalysed by 5'/3'-nucleotidase: 103483713, 103490041; 5'-deoxynucleotidase: 103493441, 103496922.
Cinnamaldehyde <=> Cinnamoyl-CoA. Cinnamaldehyde + CoA + NADP+ <=> Cinnamoyl-CoA + NADPH + H+ (R02506, EC 1.2.1.44). Catalysed by cinnamoyl-CoA reductase: 103499837, 103500289, 103502823, 103502824.
Cinnamoyl-CoA <=> trans-Cinnamate. ATP + trans-Cinnamate + CoA <=> AMP + Diphosphate + Cinnamoyl-CoA (R02255, EC 6.2.1.12). Catalysed by 4-coumarate--CoA ligase: 103486502, 103488874, 103489008, 103493360, 103494274, 103499264, 103499867, 103499868, 103499870, 103501067, 103501216, 103501298, 107990308.
(R)-S-Lactoylglutathione <=> Methylglyoxal. (R)-S-Lactoylglutathione <=> Glutathione + Methylglyoxal (R02530, EC 4.4.1.5). Catalysed by lactoylglutathione lyase: 103484618, 103485234, 103497944, 103501042, 103501281, 103501576.
Prostaglandin F2alpha <=> Prostaglandin E2. Prostaglandin F2alpha + NADP+ <=> Prostaglandin E2 + NADPH + H+ (R02581, EC 1.1.1.184, 1.1.1.189). Catalysed by carbonyl reductase 1: 103488873, 103502267.
Prostaglandin E2 <=> Prostaglandin H2. Prostaglandin H2 <=> Prostaglandin E2 (R02265, EC 5.3.99.3). Catalysed by microsomal prostaglandin-E synthase 2: 103488396, 103494185.
N-Trimethyl-2-aminoethylphosphonate <=> CMP-N-trimethyl-2-aminoethylphosphonate. CTP + N-Trimethyl-2-aminoethylphosphonate <=> Diphosphate + CMP-N-trimethyl-2-aminoethylphosphonate (R02590, EC 2.7.7.15). Catalysed by choline-phosphate cytidylyltransferase: 103502481.
beta-D-Fructose 2,6-bisphosphate <=> beta-D-Fructose 6-phosphate. beta-D-Fructose 2,6-bisphosphate + H2O <=> beta-D-Fructose 6-phosphate + Orthophosphate (R02731, EC 3.1.3.46). Catalysed by 6-phosphofructo-2-kinase / fructose-2,6-biphosphatase 3: 103502919.
beta-D-Fructose 6-phosphate <=> alpha-D-Glucose 6-phosphate. alpha-D-Glucose 6-phosphate <=> beta-D-Fructose 6-phosphate (R02740, EC 5.3.1.9). Catalysed by glucose-6-phosphate isomerase: 103487962, 103488137.
2-Deoxy-D-ribose 5-phosphate <=> Deoxyribose. 2-Deoxy-D-ribose 5-phosphate + ADP <=> Deoxyribose + ATP (R02750, EC 2.7.1.15). Catalysed by ribokinase: 103492959.
3-Oxoacyl-[acyl-carrier protein] <=> (3R)-3-Hydroxyacyl-[acyl-carrier protein]. (3R)-3-Hydroxyacyl-[acyl-carrier protein] + NADP+ <=> 3-Oxoacyl-[acyl-carrier protein] + NADPH + H+ (R02767, EC 1.1.1.100). Catalysed by 3-oxoacyl-[acyl-carrier protein] reductase: 103485974, 103487756, 103502971, 103502973.
(3R)-3-Hydroxyacyl-[acyl-carrier protein] <=> trans-2,3-Dehydroacyl-[acyl-carrier protein]. (3R)-3-Hydroxyacyl-[acyl-carrier protein] <=> trans-2,3-Dehydroacyl-[acyl-carrier protein] + H2O (R10208, EC 4.2.1.59). Catalysed by 3-hydroxyacyl-[acyl-carrier-protein] dehydratase: 103494410.
UDPMurNAc(oyl-L-Ala-D-gamma-Glu-L-Lys-D-Ala-D-Ala) <=> MurAc(oyl-L-Ala-D-gamma-Glu-L-Lys-D-Ala-D-Ala)-diphospho-undecaprenol. UDPMurNAc(oyl-L-Ala-D-gamma-Glu-L-Lys-D-Ala-D-Ala) + di-trans,poly-cis-Undecaprenyl phosphate <=> UMP + MurAc(oyl-L-Ala-D-gamma-Glu-L-Lys-D-Ala-D-Ala)-diphospho-undecaprenol (R05629, EC 2.7.8.13). Catalysed by phospho-N-acetylmuramoyl-pentapeptide-transferase: 103487491.
MurAc(oyl-L-Ala-D-gamma-Glu-L-Lys-D-Ala-D-Ala)-diphospho-undecaprenol <=> Undecaprenyl-diphospho-N-acetylmuramoyl-(N-acetylglucosamine)-L-alanyl-gamma-D-glutamyl-L-lysyl-D-alanyl-D-alanine. MurAc(oyl-L-Ala-D-gamma-Glu-L-Lys-D-Ala-D-Ala)-diphospho-undecaprenol + UDP-N-acetyl-alpha-D-glucosamine <=> Undecaprenyl-diphospho-N-acetylmuramoyl-(N-acetylglucosamine)-L-alanyl-gamma-D-glutamyl-L-lysyl-D-alanyl-D-alanine + UDP (R05662, EC 2.4.1.227). Catalysed by UDP-N-acetylglucosamine--N-acetylmuramyl-(pentapeptide) pyrophosphoryl-undecaprenol N-acetylglucosamine transferase: 103500410.
XTP <=> Xanthosine 5'-phosphate. XTP + H2O <=> Xanthosine 5'-phosphate + Diphosphate (R02720, EC 3.6.1.66). Catalysed by XTP/dITP diphosphohydrolase: 103483508.
Tropine <=> Tropinone. Tropine + NADP+ <=> Tropinone + NADPH + H+ (R02832, EC 1.1.1.206). Catalysed by tropinone reductase I: 103486361, 103486364, 103497133, 103500241.
Pantetheine <=> Pantetheine 4'-phosphate. ATP + Pantetheine <=> ADP + Pantetheine 4'-phosphate (R02971, EC 2.7.1.33). Catalysed by type II pantothenate kinase: 103489005.
Leukotriene B4 <=> Leukotriene A4. Leukotriene A4 + H2O <=> Leukotriene B4 (R03057, EC 3.3.2.6). Catalysed by leukotriene-A4 hydrolase: 103501677, 103501698.
3-Mercaptolactate <=> Mercaptopyruvate. 3-Mercaptolactate + NAD+ <=> Mercaptopyruvate + NADH + H+ (R03104, EC 1.1.1.27). Catalysed by L-lactate dehydrogenase: 103482619.
Kaempferol <=> Dihydrokaempferol. Dihydrokaempferol + 2-Oxoglutarate + Oxygen <=> Kaempferol + Succinate + CO2 + H2O (R03126, EC 1.14.20.6). Catalysed by flavonol synthase: 103488630.
O-Acetyl-L-homoserine <=> L-Cystathionine. O-Acetyl-L-homoserine + L-Cysteine <=> L-Cystathionine + Acetate (R03217, EC 2.5.1.48). Catalysed by cystathionine gamma-synthase: 103486979.
4-Trimethylammoniobutanal <=> 4-Trimethylammoniobutanoate. 4-Trimethylammoniobutanal + NAD+ + H2O <=> 4-Trimethylammoniobutanoate + NADH + H+ (R03283, EC 1.2.1.3). Catalysed by aldehyde dehydrogenase (NAD+): 103487598, 103487599, 103491518, 103493917, 103494364, 103496058; aldehyde dehydrogenase family 7 member A1: 103500684.
1D-myo-Inositol 3,4,5,6-tetrakisphosphate <=> 1D-myo-Inositol 1,3,4,5,6-pentakisphosphate. ATP + 1D-myo-Inositol 3,4,5,6-tetrakisphosphate <=> ADP + 1D-myo-Inositol 1,3,4,5,6-pentakisphosphate (R03479, EC 2.7.1.134). Catalysed by inositol-1,3,4-trisphosphate 5/6-kinase / inositol-tetrakisphosphate 1-kinase: 103488158, 103490768, 103498372, 103498455, 103503561.
2-Hydroxyglutarate <=> 2-Oxoglutarate. 2-Hydroxyglutarate + FAD <=> 2-Oxoglutarate + FADH2 (R03534, EC 1.1.99.2). Catalysed by 2-hydroxyglutarate dehydrogenase: 103495875.
3'-AMP <=> Adenosine. 3'-AMP + H2O <=> Adenosine + Orthophosphate (R01562, EC 3.1.3.6). Catalysed by 5'/3'-nucleotidase: 103483713, 103490041.
3'-UMP <=> Uridine. 3'-UMP + H2O <=> Uridine + Orthophosphate (R01877, EC 3.1.3.6). Catalysed by 5'/3'-nucleotidase: 103483713, 103490041.
Cyanate <=> Carbamate. Cyanate + H+ + HCO3- <=> CO2 + Carbamate (R03546, EC 4.2.1.104). Catalysed by cyanate lyase: 103483565.
Carbamate <=> Carbamoyl phosphate. ATP + Carbamate <=> ADP + Carbamoyl phosphate (R01395, EC 6.3.5.5). Catalysed by carbamoyl-phosphate synthase large subunit: 103490184; carbamoyl-phosphate synthase small subunit: 103488827.
L-Selenocysteine <=> L-Alanine + Hydrogen selenide. L-Selenocysteine + Reduced acceptor <=> Hydrogen selenide + L-Alanine + Acceptor (R03599, EC 4.4.1.16). Catalysed by cysteine desulfurase / selenocysteine lyase: 103491447.
(9Z,11E)-(13S)-13-Hydroperoxyoctadeca-9,11-dienoic acid <=> Linoleate. Linoleate + Oxygen <=> (9Z,11E)-(13S)-13-Hydroperoxyoctadeca-9,11-dienoic acid (R03626, EC 1.13.11.12). Catalysed by lipoxygenase: 103488906, 103491538, 103491539, 103491540, 103491543, 103491544, 103491674, 103491676, 103492581, 103500686, 107990336, 107991008, 107992326.
Linoleate <=> Phosphatidylcholine. Phosphatidylcholine + H2O <=> 1-Acyl-sn-glycero-3-phosphocholine + Linoleate (R07064, EC 3.1.1.4). Catalysed by secretory phospholipase A2: 103494216; TAG lipase / steryl ester hydrolase / phospholipase A2 / LPA acyltransferase: 103497252.
Glutaminyl-tRNA <=> L-Glutamine. ATP + L-Glutamine + tRNA(Gln) <=> AMP + Diphosphate + Glutaminyl-tRNA (R03652, EC 6.1.1.18). Catalysed by glutaminyl-tRNA synthetase: 103497356, 103499677.
Aminoacetone <=> Methylglyoxal. Aminoacetone + H2O + Oxygen <=> Methylglyoxal + Ammonia + Hydrogen peroxide (R02529, EC 1.4.3.21). Catalysed by primary-amine oxidase: 103482657, 103482659, 103491399, 103491400, 103491401, 103502378.
Phylloquinone <=> Phylloquinol. Phylloquinone + NADH + H+ <=> Phylloquinol + NAD+ (R03816, EC 1.6.5.2). Catalysed by NAD(P)H dehydrogenase (quinone): 103484571, 103485026, 103493401, 103498429, 103502028.
Tryparedoxin <=> Tryparedoxin disulfide. 2'-Deoxyribonucleoside diphosphate + Tryparedoxin disulfide + H2O <=> Ribonucleoside diphosphate + Tryparedoxin (R08363, EC 1.17.4.1). Catalysed by ribonucleoside-diphosphate reductase subunit M1: 103485237; ribonucleoside-diphosphate reductase subunit M2: 103491720, 127149767.
Protein lysine <=> Protein N6-methyl-L-lysine. Protein lysine + S-Adenosyl-L-methionine <=> Protein N6-methyl-L-lysine + S-Adenosyl-L-homocysteine (R03875, EC 2.1.1.354, 2.1.1.355, 2.1.1.356, 2.1.1.357, 2.1.1.368, 2.1.1.369, 2.1.1.60). Catalysed by [histone H3]-lysine9 N-trimethyltransferase EHMT: 103483537, 103490844, 103491710; [histone H3]-lysine4/36 N-trimethyltransferase SMYD: 103503403; [histone H3]-lysine27 N-trimethyltransferase EZH2: 103494730; [histone H3]-lysine36 N-dimethyltransferase SETMAR: 103486926; calmodulin-lysine N-methyltransferase: 103485137; [histone H3]-lysine4 N-trimethyltransferase ATXR3: 103495565; [histone H3]-lysine9 N-dimethyltransferase: 103502895; [histone H3]-lysine27 N-methyltransferase: 103482982, 103499650.
Protein N6-methyl-L-lysine <=> Protein N6,N6-dimethyl-L-lysine. S-Adenosyl-L-methionine + Protein N6-methyl-L-lysine <=> S-Adenosyl-L-homocysteine + Protein N6,N6-dimethyl-L-lysine (R04866, EC 2.1.1.354, 2.1.1.355, 2.1.1.356, 2.1.1.357, 2.1.1.368, 2.1.1.60). Catalysed by [histone H3]-lysine9 N-trimethyltransferase EHMT: 103483537, 103490844, 103491710; [histone H3]-lysine4/36 N-trimethyltransferase SMYD: 103503403; [histone H3]-lysine27 N-trimethyltransferase EZH2: 103494730; [histone H3]-lysine36 N-dimethyltransferase SETMAR: 103486926; calmodulin-lysine N-methyltransferase: 103485137; [histone H3]-lysine4 N-trimethyltransferase ATXR3: 103495565; [histone H3]-lysine9 N-dimethyltransferase: 103502895.
Protein N6,N6-dimethyl-L-lysine <=> Protein N6,N6,N6-trimethyl-L-lysine. S-Adenosyl-L-methionine + Protein N6,N6-dimethyl-L-lysine <=> S-Adenosyl-L-homocysteine + Protein N6,N6,N6-trimethyl-L-lysine (R04867, EC 2.1.1.354, 2.1.1.355, 2.1.1.356, 2.1.1.60). Catalysed by [histone H3]-lysine9 N-trimethyltransferase EHMT: 103483537, 103490844, 103491710; [histone H3]-lysine4/36 N-trimethyltransferase SMYD: 103503403; [histone H3]-lysine27 N-trimethyltransferase EZH2: 103494730; calmodulin-lysine N-methyltransferase: 103485137; [histone H3]-lysine4 N-trimethyltransferase ATXR3: 103495565.
Glutaminyl-tRNA <=> L-Glutamyl-tRNA(Gln). Glutaminyl-tRNA + L-Glutamate + Orthophosphate + ADP <=> L-Glutamyl-tRNA(Gln) + L-Glutamine + ATP + H2O (R03905, EC 6.3.5.7). Catalysed by aspartyl-tRNA(Asn)/glutamyl-tRNA(Gln) amidotransferase subunit A: 103491372; aspartyl-tRNA(Asn)/glutamyl-tRNA(Gln) amidotransferase subunit B: 103499436; aspartyl-tRNA(Asn)/glutamyl-tRNA(Gln) amidotransferase subunit C: 103503618.
1,4-beta-D-Xylan <=> UDP-D-xylose. UDP-D-xylose + 1,4-beta-D-Xylan <=> UDP + 1,4-beta-D-Xylan (R03928, EC 2.4.2.24). Catalysed by 1,4-beta-D-xylan synthase: 103494748, 103494893.
3'-CMP <=> Cytidine. 3'-CMP + H2O <=> Cytidine + Orthophosphate (R02370, EC 3.1.3.6). Catalysed by 5'/3'-nucleotidase: 103483713, 103490041.
3-Hydroxyisovaleryl-CoA <=> 3-Methylcrotonyl-CoA. 3-Hydroxyisovaleryl-CoA <=> 3-Methylcrotonyl-CoA + H2O (R04137, EC 4.2.1.17). Catalysed by enoyl-CoA hydratase: 103497788.
Globoside <=> alpha-D-Galactosyl-(1->4)-beta-D-galactosyl-(1->4)-beta-D-glucosyl-(1<->1)-ceramide. alpha-D-Galactosyl-(1->4)-beta-D-galactosyl-(1->4)-beta-D-glucosyl-(1<->1)-ceramide + N-Acetyl-D-galactosamine <=> Globoside + H2O (R04184, EC 3.2.1.52). Catalysed by hexosaminidase: 103485909, 103500188, 103503058.
alpha-D-Galactosyl-(1->4)-beta-D-galactosyl-(1->4)-beta-D-glucosyl-(1<->1)-ceramide <=> Lactosylceramide. alpha-D-Galactosyl-(1->4)-beta-D-galactosyl-(1->4)-beta-D-glucosyl-(1<->1)-ceramide + H2O <=> D-Galactose + Lactosylceramide (R03618, EC 3.2.1.22). Catalysed by alpha-galactosidase: 103488793, 103488794, 103496737.
(2S,3S)-3-Hydroxy-2-methylbutanoyl-CoA <=> 2-Methylbut-2-enoyl-CoA. (2S,3S)-3-Hydroxy-2-methylbutanoyl-CoA <=> 2-Methylbut-2-enoyl-CoA + H2O (R04204, EC 4.2.1.17). Catalysed by enoyl-CoA hydratase: 103497788.
2-Methylbut-2-enoyl-CoA <=> (S)-2-Methylbutanoyl-CoA. (S)-2-Methylbutanoyl-CoA + Acceptor <=> 2-Methylbut-2-enoyl-CoA + Reduced acceptor (R03172, EC 1.3.8.7). Catalysed by acyl-CoA dehydrogenase: 103483866.
2-Aminoethylphosphonate <=> CMP-2-aminoethylphosphonate. CTP + 2-Aminoethylphosphonate <=> Diphosphate + CMP-2-aminoethylphosphonate (R04247, EC 2.7.7.14). Catalysed by ethanolamine-phosphate cytidylyltransferase: 103486215, 103494210.
CMP-2-aminoethylphosphonate <=> Diacylglyceryl-2-aminoethylphosphonate. CMP-2-aminoethylphosphonate + 1,2-Diacyl-sn-glycerol <=> CMP + Diacylglyceryl-2-aminoethylphosphonate (R04920, EC 2.7.8.1). Catalysed by ethanolaminephosphotransferase: 103489221, 103501264.
O-1-Alk-1-enyl-2-acyl-sn-glycero-3-phosphoethanolamine <=> 1-Alkenyl-2-acylglycerol. O-1-Alk-1-enyl-2-acyl-sn-glycero-3-phosphoethanolamine + H2O <=> 1-Alkenyl-2-acylglycerol + Ethanolamine phosphate (R07381, EC 3.1.4.3). Catalysed by phospholipase C: 103491977, 103496908, 103502026, 103502314.
O-1-Alk-1-enyl-2-acyl-sn-glycero-3-phosphoethanolamine <=> 1-Alkenyl-2-acylglycerol. O-1-Alk-1-enyl-2-acyl-sn-glycero-3-phosphoethanolamine + CMP <=> 1-Alkenyl-2-acylglycerol + CDP-ethanolamine (R07384, EC 2.7.8.1). Catalysed by ethanolaminephosphotransferase: 103489221, 103501264.
O-1-Alk-1-enyl-2-acyl-sn-glycero-3-phosphoethanolamine <=> 2-Acyl-1-(1-alkenyl)-sn-glycero-3-phosphate. O-1-Alk-1-enyl-2-acyl-sn-glycero-3-phosphoethanolamine + H2O <=> 2-Acyl-1-(1-alkenyl)-sn-glycero-3-phosphate + Ethanolamine (R07385, EC 3.1.4.4). Catalysed by phospholipase D1/2: 103485168, 103488309, 103488380, 103490014, 103490965, 103494522, 103494704, 103497819, 103499049, 103499794; phospholipase D3/4: 103493746.
Phosphatidylinositol-3,4,5-trisphosphate <=> 1-Phosphatidyl-D-myo-inositol 4,5-bisphosphate. Phosphatidylinositol-3,4,5-trisphosphate + H2O <=> 1-Phosphatidyl-D-myo-inositol 4,5-bisphosphate + Orthophosphate (R04513, EC 3.1.3.67). Catalysed by phosphatidylinositol-3,4,5-trisphosphate 3-phosphatase and dual-specificity protein phosphatase PTEN: 103484800, 103486974, 103495258.
D-Galactosyl-N-acetyl-D-galactosaminyl-(N-acetylneuraminyl)-D-galactosyl-D-glucosylceramide <=> N-Acetyl-D-galactosaminyl-(N-acetylneuraminyl)-D-galactosyl-D-glucosylceramide. D-Galactosyl-N-acetyl-D-galactosaminyl-(N-acetylneuraminyl)-D-galactosyl-D-glucosylceramide + H2O <=> N-Acetyl-D-galactosaminyl-(N-acetylneuraminyl)-D-galactosyl-D-glucosylceramide + D-Galactose (R04633, EC 3.2.1.23). Catalysed by beta-galactosidase: 103502003.
N-Acetyl-D-galactosaminyl-(N-acetylneuraminyl)-D-galactosyl-D-glucosylceramide <=> GM3. N-Acetyl-D-galactosaminyl-(N-acetylneuraminyl)-D-galactosyl-D-glucosylceramide + H2O <=> GM3 + N-Acetyl-D-galactosamine (R04586, EC 3.2.1.52). Catalysed by hexosaminidase: 103485909, 103500188, 103503058.
5-Hydroxyindoleacetaldehyde <=> 5-Hydroxyindoleacetate. 5-Hydroxyindoleacetaldehyde + NAD+ + H2O <=> 5-Hydroxyindoleacetate + H+ + NADH (R04903, EC 1.2.1.3). Catalysed by aldehyde dehydrogenase (NAD+): 103487598, 103487599, 103491518, 103493917, 103494364, 103496058; aldehyde dehydrogenase family 7 member A1: 103500684.
5-Hydroxykynurenamine <=> 5-Hydroxykynurenine. 5-Hydroxykynurenamine + CO2 <=> 5-Hydroxykynurenine (R04909, EC 4.1.1.28). Catalysed by aromatic-L-amino-acid/L-tryptophan decarboxylase: 103487999, 103489832.
L-Selenocysteine <=> L-Selenocystathionine. O-Phosphorylhomoserine + L-Selenocysteine <=> L-Selenocystathionine + Orthophosphate (R04944, EC 2.5.1.48). Catalysed by cystathionine gamma-synthase: 103486979.
L-Selenocystathionine <=> Selenohomocysteine. L-Selenocystathionine + H2O <=> Selenohomocysteine + Ammonia + Pyruvate (R04941, EC 4.4.1.13). Catalysed by cysteine-S-conjugate beta-lyase: 103502621.
Selenohomocysteine <=> L-Selenomethionine. Selenohomocysteine + 5-Methyltetrahydropteroyltri-L-glutamate <=> L-Selenomethionine + Tetrahydropteroyltri-L-glutamate (R09365, EC 2.1.1.14). Catalysed by 5-methyltetrahydropteroyltriglutamate--homocysteine methyltransferase: 103486914, 103492431, 103502698.
L-Selenomethionine <=> Methaneselenol. L-Selenomethionine + H2O <=> Methaneselenol + Ammonia + 2-Oxobutanoate (R04770, EC 4.4.1.11). Catalysed by methionine-gamma-lyase: 103482860, 103490704.
L-Selenomethionine <=> Se-Methylselenomethionine. S-Adenosyl-L-methionine + L-Selenomethionine <=> S-Adenosyl-L-homocysteine + Se-Methylselenomethionine (R04772, EC 2.1.1.12). Catalysed by methionine S-methyltransferase: 103493292.
L-Selenomethionine <=> Selenomethionyl-tRNA(Met). ATP + L-Selenomethionine + tRNA(Met) <=> AMP + Diphosphate + Selenomethionyl-tRNA(Met) (R04773, EC 6.1.1.10). Catalysed by methionyl-tRNA synthetase: 103496895, 103501636.
L-Selenocysteine <=> L-Selenocystathionine. O-Succinyl-L-homoserine + L-Selenocysteine <=> L-Selenocystathionine + Succinate (R04946, EC 2.5.1.48). Catalysed by cystathionine gamma-synthase: 103486979.
GA1 <=> GA2. GA1 + H2O <=> GA2 + D-Galactose (R05112, EC 3.2.1.23). Catalysed by beta-galactosidase: 103502003.
GA2 <=> Lactosylceramide. GA2 + H2O <=> Lactosylceramide + N-Acetyl-D-galactosamine (R03492, EC 3.2.1.52). Catalysed by hexosaminidase: 103485909, 103500188, 103503058.
Guanosine 3'-phosphate <=> Guanosine. Guanosine 3'-phosphate + H2O <=> Guanosine + Orthophosphate (R02148, EC 3.1.3.6). Catalysed by 5'/3'-nucleotidase: 103483713, 103490041.
